halo_metacycmodel_100 (Halo-GEM): purine nucleobases degradation I (anaerobic)
Organism: an organism that the file does not name
5 reactions and 11 genes.

reaction | equation | compartment | EC | gene rule | PMID
guanine deaminase | guanine + H+ + H2O → ammonium + xanthine | system | 3.5.4.3 | TD01GL000346 or TD01GL001709 | -
acetate kinase | acetate + ATP ⇌ acetyl phosphate + ADP | system | 2.7.2.1 | TD01GL000937 or TD01GL002065 | -
methenyl tetrahydrofolate cyclohydrolase;methenyltetrahydrofolate cyclohydrolase;5,10-methenyltetrahydrofolate 5-hydrolase (decyclizing);5,10-methenyl-tetrahydropteroyl-[gamma-Glu] 5-hydrolase (decyclizing) | 5-10-METHENYL-THF-GLU-N + H2O ⇌ FORMYL-THF-GLU-N + H+ | system | 3.5.4.9 | TD01GL000567 or TD01GL001900 | -
10-formyltetrahydrofolate hydrolase;formyltetrahydrofolate deformylase | FORMYL-THF-GLU-N + H2O → formate + H+ + H4PteGlun | system | 3.5.1.10 | TD01GL000428 or TD01GL000566 or TD01GL001675 | -
NAD-dependent formate dehydrogenase;NAD+-dependent formate dehydrogenase | formate + NAD+ ⇌ CO2 + NADH | system | 1.17.1.9 | TD01GL000419 or TD01GL000420 | -